S93_minglc_871_04-11-2021 (andreas-wagner-uzh/community-assembly-2022): Pyrimidine metabolism
Organism: an organism or community that the file does not name
12 reactions.
The model file names no subsystems; reactions are grouped by the subsystem or pathway that their identifiers have in BiGG, VMH, KEGG or MetaCyc, so a group may be only a fragment of its pathway.

- H2O + 56dura => 3-Ureidopropanoate in the cytosol. 5,6-Dihydrouracil amidohydrolase, no gene assigned.
- H2O + 3-Ureidopropanoate => CO2 + NH3 + ala-B in the cytosol. N-Carbamoyl-beta-alanine amidohydrolase, no gene assigned.
- H2O + Deoxycytidine => NH3 + Deoxyuridine in the cytosol. Deoxycytidine aminohydrolase, no gene assigned.
- H2O + dcdp => Phosphate + dcmp in the cytosol. dCDP nucleotidohydrolase, no gene assigned.
- H2O + TTP => Phosphate + dTDP in the cytosol. dTTP nucleotidohydrolase, no gene assigned.
- H2O + dCTP => NH3 + dutp in the cytosol. dCTP aminohydrolase, no gene assigned.
- H2O + dutp => Phosphate + dudp in the cytosol. dUTP nucleotidohydrolase, no gene assigned.
- uri + dutp => ump + dudp in the cytosol. dUTP:uridine 5'-phosphotransferase, no gene assigned.
- Phosphate + uri <=> ura + Ribose 1-phosphate in the cytosol. Uridine:orthophosphate ribosyltransferase, no gene assigned.
- H2O + csn => NH3 + ura in the cytosol. Cytosine aminohydrolase, no gene assigned.
- 2 H2O + dCTP => PPi + NH3 + dump in the cytosol. dCTP aminohydrolase (dUMP-forming), no gene assigned.
- 5-10-Methylenetetrahydrofolate + dump + fadh2 => FAD + Tetrahydrofolate + dtmp in the cytosol. 5,10-methylenetetrahydrofolate,FADH2:dUMP C-methyltransferase, no gene assigned.